One subsystem of workspace (SysBioChalmers/LiverCellMetabolismSimulation), a genome-scale metabolic model of Homo sapiens: 7 reactions and 6 genes.

- H2O + thiamin-PP → Pi + thiamin-P in the mitochondrion. HMR_8744, no gene assigned.
- ATP + thiamin → AMP + thiamin-PP in the cytosol. HMR_4204 (EC 2.7.6.2), encoded by TPK1.
- ATP + thiamin-PP → ADP + thiamin-PPP in the cytosol. HMR_4206 (EC 2.7.6.2), encoded by TPK1.
- H2O + thiamin-PPP → Pi + thiamin-PP in the cytosol. HMR_4207 (EC 3.6.1.28), encoded by THTPA.
- H2O + thiamin-PP → Pi + thiamin-P in the cytosol. HMR_4208 (EC 3.6.1.15), encoded by NTPCR.
- H2O + thiamin-P → Pi + thiamin in the cytosol. HMR_8748, no gene assigned.
- pyruvate + thiamin-PP → 2-(alpha-hydroxyethyl)thiamine-diphosphate + CO2 in the cytosol. HMR_8746 (EC 1.2.4.1), encoded by PDHA1 or PDHA2 or PDHB.

Subsystem: Thiamine metabolism